One subsystem of pair9_20-370REF (csiro/PLUM), a genome-scale metabolic model of Pseudomonas aeruginosa PAO1: 6 reactions.
The model file names no subsystems; reactions are grouped by the subsystem or pathway that their identifiers have in BiGG, VMH, KEGG or MetaCyc, so a group may be only a fragment of its pathway.

reaction | equation | compartment | EC | gene rule | PMID
Activation of Succinate | ATP + Coenzyme A + Succinate => AMP + Diphosphate + Succinyl-CoA | cytosol | - | - | -
Carnitine O-Palmitoyltransferase | 10Z-Heptadecenoyl Coenzyme A + L-Carnitine => Heptadecenoylcarnitine(7) + Coenzyme A | cytosol | - | - | -
Palmitoyl Coenzyme A Hydrolase | 11Z-Docosenoyl Coenzyme A + H2O => 11Z-Docosenoic Acid + Coenzyme A + H+ | cytosol | - | - | -
Production of butyrylcarnitine | Butanoyl-CoA + L-Carnitine => Butyryl carnitine + Coenzyme A | cytosol | - | - | -
Palmitoyl Coenzyme A Hydrolase | C20:4-CoA + H2O => Arachidonic acid + Coenzyme A + H+ | cytosol | - | - | -
Carnitine O-Palmitoyltransferase | 9Z-Heptadecenoyl Coenzyme A + L-Carnitine => Heptadecenoylcarnitine(8) + Coenzyme A | cytosol | - | - | -

Subsystem: Fatty acid oxidation